Path2Models BMID000000141904: Glycolysis / Gluconeogenesis
Organism: Ketogulonicigenium vulgare (strain Y25)
39 reactions and 48 genes.
The model assigns no subsystems; reactions are grouped by the KEGG pathway of their KEGG reaction, so a group may be only a fragment of its pathway. Arrows are two-way because the pipeline did not curate directions.

reaction | equation | compartment | EC | gene rule | PMID
D-fructose-1,6-bisphosphate D-glyceraldehyde-3-phosphate-lyase (glycerone-phosphate-forming) | D-fructofuranose 1,6-bisphosphate(4-) <-> D-glyceraldehyde 3-phosphate + glycerone phosphate | intracellular | 4.1.2.13 | EIO_1171 or MetaCyc_GHQW_1171_MONOMER | -
D-glyceraldehyde-3-phosphate:NAD+ oxidoreductase (phosphorylating) | H(+) + NADH(2-) + 3-phosphonato-D-glyceroyl phosphate(4-) <-> D-glyceraldehyde 3-phosphate + NAD(+) + phosphate | intracellular | 1.2.1.12, 1.2.1.13, 1.2.1.59 | EIO_2115 or MetaCyc_GHQW_2115_MONOMER | -
D-glyceraldehyde-3-phosphate aldose-ketose-isomerase | glycerone phosphate <-> D-glyceraldehyde 3-phosphate | intracellular | 5.3.1.1 | EIO_1404 or MetaCyc_GHQW_1404_MONOMER | -
D-glyceraldehyde-3-phosphate:NADP+ oxidoreductase (phosphorylating) | H(+) + 3-phosphonato-D-glyceroyl phosphate(4-) + NADPH <-> NADP(+) + D-glyceraldehyde 3-phosphate + phosphate | intracellular | 1.2.1.13, 1.2.1.59 | EIO_2115 | -
Acetaldehyde:NADP+ oxidoreductase | H2O + NADP(+) + acetaldehyde <-> 2 H(+) + acetate + NADPH | intracellular | 1.2.1.3, 1.2.1.4, 1.2.1.5 | EIO_2321 or EIO_2382 | -
Acetaldehyde:NAD+ oxidoreductase | H2O + acetaldehyde + NAD(+) <-> 2 H(+) + NADH(2-) + acetate | intracellular | 1.17.1.4, 1.2.1.18, 1.2.1.19, 1.2.1.21, 1.2.1.22, 1.2.1.24, 1.2.1.28, 1.2.1.3, 1.2.1.31, 1.2.1.32, 1.2.1.36, 1.2.1.39, 1.2.1.41, 1.2.1.46, 1.2.1.47, 1.2.1.48, 1.2.1.5, 1.2.1.69, 1.2.1.8, 1.5.1.12 | EIO_2321 or EIO_2382 or MetaCyc_GHQW_72_MONOMER or MetaCyc_GHQW_1917_MONOMER or MetaCyc_GHQW_1945_MONOMER or MetaCyc_GHQW_2321_MONOMER or MetaCyc_GHQW_2382_MONOMER | -
Acetate:CoA ligase (AMP-forming) | diphosphate(3-) + AMP + acetyl-CoA(4-) <-> CoA + acetate + ATP | intracellular | 6.2.1.1 | EIO_0385 or MetaCyc_GHQW_385_MONOMER or MetaCyc_GHQW_386_MONOMER | -
Acetate:CoA ligase (ADP-forming) | CoA + acetate + ATP <-> acetyl-CoA(4-) + ADP + phosphate | intracellular | 6.2.1.13 | EIO_0385 | -
acetyl-CoA:enzyme N6-(dihydrolipoyl)lysine S-acetyltransferase | dihydrolipoylprotein + acetyl-CoA(4-) <-> CoA + [Dihydrolipoyllysine-residue acetyltransferase] S-acetyldihydrolipoyllysine | intracellular | 2.3.1.12 | EIO_1167 or EIO_0111 or EIO_0414 or EIO_1168 or EIO_1169 | -
R03270 | H(+) + [Dihydrolipoyllysine-residue acetyltransferase] S-acetyldihydrolipoyllysine + Thiamine diphosphate <-> 2-Hydroxyethyl-ThPP + Enzyme N6-(lipoyl)lysine | intracellular | 1.2.4.1 | EIO_1168 or EIO_1169 or EIO_0111 or EIO_0414 or EIO_1167 | -
pyruvate:thiamin diphosphate acetaldehydetransferase (decarboxylating) | H(+) + H(+) + pyruvate + Thiamine diphosphate <-> CO(2) + 2-Hydroxyethyl-ThPP | intracellular | 1.2.4.1, 2.2.1.6, 4.1.1.1 | EIO_1168 or EIO_1169 or EIO_1177 or EIO_1178 or EIO_0111 or EIO_0414 or EIO_1167 or MetaCyc_GHQW_1168_MONOMER or MetaCyc_GHQW_1169_MONOMER | -
ATP:oxaloacetate carboxy-lyase (transphosphorylating;phosphoenolpyruvate-forming) | CO(2) + ADP + phosphoenolpyruvate <-> ATP + oxaloacetate | intracellular | 4.1.1.49 | EIO_0221 or MetaCyc_GHQW_221_MONOMER or MetaCyc_GHQW_222_MONOMER | -
GTP:oxaloacetate carboxy-lyase (adding GTP;phosphoenolpyruvate-forming) | H(+) + oxaloacetate + GTP <-> CO(2) + GDP(2-) + phosphoenolpyruvate | intracellular | 4.1.1.32 | EIO_0221 or MetaCyc_GHQW_221_MONOMER or MetaCyc_GHQW_222_MONOMER | -
pyruvate:ferredoxin 2-oxidoreductase (CoA-acetylating) | H(+) + CO(2) + reduced ferredoxin + acetyl-CoA(4-) <-> CoA + oxidized ferredoxin + pyruvate | intracellular | 1.2.7.-, 1.2.7.1 | EIO_0111 or EIO_0414 or EIO_1167 or EIO_1168 or EIO_1169 | -
ATP:pyruvate 2-O-phosphotransferase | pyruvate + ATP <-> H(+) + ADP + phosphoenolpyruvate | intracellular | 2.7.1.40 | EIO_0203 or EIO_1658 or MetaCyc_GHQW_203_MONOMER | -
2-phospho-D-glycerate hydro-lyase (phosphoenolpyruvate-forming) | H2O + phosphoenolpyruvate <-> 2-phospho-D-glycerate | intracellular | 4.2.1.11 | EIO_2095 or MetaCyc_GHQW_2095_MONOMER | -
2-Phospho-D-glycerate 2,3-phosphomutase | 3-phospho-D-glycerate <-> 2-phospho-D-glycerate | intracellular | 5.4.2.1, 5.4.2.4 | EIO_2619 or MetaCyc_GHQW_2618_MONOMER | -
ITP:oxaloacetate carboxy-lyase (adding ITP; phosphoenolpyruvate-forming) | H(+) + CO(2) + phosphoenolpyruvate + IDP <-> ITP(3-) + oxaloacetate | intracellular | 4.1.1.32, 4.1.1.49 | EIO_0221 | -
(S)-Lactate:NAD+ oxidoreductase | H(+) + NADH(2-) + pyruvate <-> (S)-lactate + NAD(+) | intracellular | 1.1.1.27 | EIO_0731 or MetaCyc_GHQW_731_MONOMER | -
ethanol:NAD+ oxidoreductase | H(+) + NADH(2-) + acetaldehyde <-> ethanol + NAD(+) | intracellular | 1.1.1.1, 1.1.1.6, 1.1.1.71, 1.1.1.78 | EIO_0283 | -
Ethanol:NADP+ oxidoreductase | H(+) + NADPH + acetaldehyde <-> ethanol + NADP(+) | intracellular | 1.1.1.1, 1.1.1.184, 1.1.1.191, 1.1.1.2, 1.1.1.21, 1.1.1.215, 1.1.1.263, 1.1.1.265, 1.1.1.283, 1.1.1.71, 1.1.1.72, 1.1.1.79, 1.1.1.91 | EIO_0283 | -
ethanol:cytochrome c oxidoreductase | 2 H(+) + 2 ferrocytochrome c + acetaldehyde <-> 2 ferricytochrome c + ethanol | intracellular | 1.1.2.8 | EIO_0283 | -
ethanol:cytochrome c oxidoreductase | 2 H(+) + 2 a reduced cytochrome cL + acetaldehyde <-> ethanol + 2 Cytochrome cL | intracellular | 1.1.2.7 | EIO_0283 | -
enzyme N6-(dihydrolipoyl)lysine:NAD+ oxidoreductase | H(+) + NADH(2-) + Enzyme N6-(lipoyl)lysine <-> dihydrolipoylprotein + NAD(+) | intracellular | 1.8.1.4 | EIO_0111 or EIO_0414 or EIO_0113 or EIO_0115 or EIO_1167 or EIO_1168 or EIO_1169 | -
D-Fructose-1,6-bisphosphate 1-phosphohydrolase | H2O + D-fructofuranose 1,6-bisphosphate(4-) <-> beta-D-fructofuranose 6-phosphate(2-) + phosphate | intracellular | 3.1.3.11 | EIO_2462 or MetaCyc_GHQW_2462_MONOMER | -
ATP:D-fructose-6-phosphate 1-phosphotransferase | H(+) + D-fructofuranose 1,6-bisphosphate(4-) + ADP <-> ATP + beta-D-fructofuranose 6-phosphate(2-) | intracellular | 2.7.1.11 | EIO_2462 | -
ADP:D-fructose-6-phosphate 1-phosphotransferase | H(+) + AMP + D-fructofuranose 1,6-bisphosphate(4-) <-> ADP + beta-D-fructofuranose 6-phosphate(2-) | intracellular | 2.7.1.146 | EIO_2462 | -
D-glucose-6-phosphate aldose-ketose-isomerase | beta-D-fructofuranose 6-phosphate(2-) <-> beta-D-glucose 6-phosphate(2-) | intracellular | 5.3.1.9 | - | -
ATP:beta-D-glucose 6-phosphotransferase | H(+) + beta-D-glucose 6-phosphate(2-) + ADP <-> beta-D-glucose + ATP | intracellular | 2.7.1.1, 2.7.1.2 | EIO_1719 or MetaCyc_GHQW_1719_MONOMER | -
Polyphosphate:D-glucose 6-phosphotransferase | beta-D-glucose + an oligophosphate <-> an oligophosphate + beta-D-glucose 6-phosphate(2-) | intracellular | 2.7.1.63 | EIO_1719 | -
Polyphosphate:D-glucose 6-phosphotransferase | an oligophosphate + alpha-D-glucose <-> an oligophosphate + alpha-D-glucose 6-phosphate(2-) | intracellular | 2.7.1.63 | EIO_1719 | -
alpha-D-Glucose 1-phosphate 1,6-phosphomutase | alpha-D-glucose 6-phosphate(2-) <-> alpha-D-glucose 1-phosphate(2-) | intracellular | 5.4.2.10, 5.4.2.2, 5.4.2.5, 5.4.2.6, 5.4.2.8 | EIO_1761 or MetaCyc_GHQW_1761_MONOMER | -
ATP:alpha-D-glucose 6-phosphotransferase | H(+) + alpha-D-glucose 6-phosphate(2-) + ADP <-> ATP + alpha-D-glucose | intracellular | 2.7.1.1, 2.7.1.2 | EIO_1719 | -
alpha-D-Glucose 6-phosphate phosphohydrolase | H2O + alpha-D-glucose 6-phosphate(2-) <-> phosphate + alpha-D-glucose | intracellular | 3.1.3.9 | EIO_1719 | -
ADP:D-glucose 6-phosphotransferase | H(+) + AMP + alpha-D-glucose 6-phosphate(2-) <-> ADP + alpha-D-glucose | intracellular | 2.7.1.147 | EIO_1719 | -
D-glucose 1-epimerase | beta-D-glucose <-> alpha-D-glucose | intracellular | 5.1.3.3 | - | -
alpha-D-Glucose 6-phosphate ketol-isomerase | alpha-D-glucose 6-phosphate(2-) <-> beta-D-glucose 6-phosphate(2-) | intracellular | 5.1.3.15, 5.3.1.9 | - | -
ADP:D-glucose 6-phosphotransferase | H(+) + AMP + beta-D-glucose 6-phosphate(2-) <-> beta-D-glucose + ADP | intracellular | 2.7.1.147 | EIO_1719 | -
ATP:3-phospho-D-glycerate 1-phosphotransferase | 3-phosphonato-D-glyceroyl phosphate(4-) + ADP <-> 3-phospho-D-glycerate + ATP | intracellular | 2.7.2.3 | EIO_1172 or MetaCyc_GHQW_1172_MONOMER | -

Genes: EIO_1171, MetaCyc_GHQW_1171_MONOMER, EIO_2321, EIO_2382, MetaCyc_GHQW_72_MONOMER, MetaCyc_GHQW_1917_MONOMER, MetaCyc_GHQW_1945_MONOMER, MetaCyc_GHQW_2321_MONOMER, MetaCyc_GHQW_2382_MONOMER, EIO_0283, EIO_1168, EIO_1169, EIO_1177, EIO_1178, EIO_0111, EIO_0414, EIO_1167, MetaCyc_GHQW_1168_MONOMER, MetaCyc_GHQW_1169_MONOMER, EIO_0203, EIO_1658, MetaCyc_GHQW_203_MONOMER, EIO_2095, MetaCyc_GHQW_2095_MONOMER, EIO_2619, MetaCyc_GHQW_2618_MONOMER, EIO_2115, MetaCyc_GHQW_2115_MONOMER, EIO_1404, MetaCyc_GHQW_1404_MONOMER, EIO_2462, MetaCyc_GHQW_2462_MONOMER, EIO_1761, MetaCyc_GHQW_1761_MONOMER, EIO_1719, MetaCyc_GHQW_1719_MONOMER, EIO_0113, EIO_0115, EIO_1172, MetaCyc_GHQW_1172_MONOMER, EIO_0221, MetaCyc_GHQW_221_MONOMER, MetaCyc_GHQW_222_MONOMER, EIO_0385, MetaCyc_GHQW_385_MONOMER, MetaCyc_GHQW_386_MONOMER, EIO_0731, MetaCyc_GHQW_731_MONOMER